One subsystem of Path2Models BMID000000140556, a genome-scale metabolic model of Thermus thermophilus (strain HB27 / ATCC BAA-163 / DSM 7039): 3 reactions and 1 gene.
The model assigns no subsystems; reactions are grouped by the KEGG pathway of their KEGG reaction, so a group may be only a fragment of its pathway. Arrows are two-way because the pipeline did not curate directions.

1. 2,3-dihydro-2,3-dihydroxybenzoate:NAD+ oxidoreductase, EC 1.3.1.28
   H(+) + NADH(2-) + 2,3-dihydroxybenzoate ⇌ 2,3-dihydroxy-2,3-dihydrobenzoate + NAD(+)  (intracellular)
   KEGG R01505

2. Isochorismate pyruvate-hydrolase, EC 3.3.2.1
   H2O + isochorismate(2-) ⇌ 2,3-dihydroxy-2,3-dihydrobenzoate + pyruvate  (intracellular)
   Genes: MetaCyc_GCAT_1685_MONOMER
   KEGG R03037

3. chorismate hydroxymutase, EC 5.4.4.2, 5.4.99.6
   chorismate(2-) ⇌ isochorismate(2-)  (intracellular)
   KEGG R01717

Subsystem: Biosynthesis of siderophore group nonribosomal peptides